# Metabolic pathways - Pseudomonas sp. HS6 (part 4 of 9)
KEGG pathway pshs01100
Organism: Pseudomonas sp. HS6 (Prokaryotes > Bacteria > other Gammaproteobacteria > Pseudomonas)
The steps and any description are KEGG's general ones. This genome's genes are matched to them by orthology.

[Biotin biosynthesis, pimeloyl-ACP/CoA => biotin (module M00123, complete in this genome)]
1) Pimeloyl-[acyl-carrier protein] <=> 8-Amino-7-oxononanoate. Pimeloyl-[acyl-carrier protein] + L-Alanine <=> 8-Amino-7-oxononanoate + Acyl-carrier protein + CO2 (R10124, EC 2.3.1.47). Catalysed by 8-amino-7-oxononanoate synthase: bioF (JJN09_20500).
2) New starting compound: Pimeloyl-CoA <=> 8-Amino-7-oxononanoate. Pimeloyl-CoA + L-Alanine <=> 8-Amino-7-oxononanoate + CoA + CO2 (R03210, EC 2.3.1.47). Catalysed by 8-amino-7-oxononanoate synthase: bioF.
3) 8-Amino-7-oxononanoate <=> 7,8-Diaminononanoate. S-Adenosyl-L-methionine + 8-Amino-7-oxononanoate <=> S-Adenosyl-4-methylthio-2-oxobutanoate + 7,8-Diaminononanoate (R03231, EC 2.6.1.62). Catalysed by adenosylmethionine---8-amino-7-oxononanoate aminotransferase: JJN09_21035.
4) 7,8-Diaminononanoate <=> Dethiobiotin. ATP + 7,8-Diaminononanoate + CO2 <=> ADP + Orthophosphate + Dethiobiotin (R03182, EC 6.3.3.3). Catalysed by dethiobiotin synthetase: bioD (JJN09_20485).
5) Dethiobiotin <=> Biotin. Dethiobiotin + Sulfur donor + 2 S-Adenosyl-L-methionine + 2 e- + 2 H+ <=> Biotin + 2 L-Methionine + 2 5'-Deoxyadenosine (R01078, EC 2.8.1.6). Catalysed by biotin synthase: bioB (JJN09_20505).

[Galactonate degradation, De Ley-Doudoroff pathway, galactonate => glycerate-3P (module M00552, complete in this genome)]
1) D-Galactonate <=> 2-Dehydro-3-deoxy-D-galactonate. D-Galactonate <=> 2-Dehydro-3-deoxy-D-galactonate + H2O (R03033, EC 4.2.1.6). Catalysed by galactonate dehydratase: JJN09_07640, dgoD (JJN09_17315).
2) 2-Dehydro-3-deoxy-D-galactonate <=> 2-Dehydro-3-deoxy-6-phospho-D-galactonate. ATP + 2-Dehydro-3-deoxy-D-galactonate <=> ADP + 2-Dehydro-3-deoxy-6-phospho-D-galactonate (R03387, EC 2.7.1.58). Catalysed by 2-dehydro-3-deoxygalactonokinase: JJN09_17305.
3) 2-Dehydro-3-deoxy-6-phospho-D-galactonate <=> D-Glyceraldehyde 3-phosphate. 2-Dehydro-3-deoxy-6-phospho-D-galactonate <=> Pyruvate + D-Glyceraldehyde 3-phosphate (R01064, EC 4.1.2.21). Catalysed by 2-dehydro-3-deoxyphosphogalactonate aldolase: JJN09_17310.
4) D-Glyceraldehyde 3-phosphate <=> 3-Phospho-D-glyceroyl phosphate. Reaction R01061 (JJN09_10745, gap), as in step 5 of module M00003.
5) 3-Phospho-D-glyceroyl phosphate <=> 3-Phospho-D-glycerate. Reaction R01512 (JJN09_20930), as in step 4 of module M00003.

[Arginine succinyltransferase pathway, arginine => glutamate (module M00879, complete in this genome)]
1) L-Arginine <=> N2-Succinyl-L-arginine. Succinyl-CoA + L-Arginine <=> CoA + N2-Succinyl-L-arginine (R00832, EC 2.3.1.109). Catalysed by arginine N-succinyltransferase: astA (JJN09_11010), JJN09_11015, aruF (JJN09_14825), astA (JJN09_14830).
2) N2-Succinyl-L-arginine <=> N2-Succinyl-L-ornithine. N2-Succinyl-L-arginine + 2 H2O <=> N2-Succinyl-L-ornithine + CO2 + 2 Ammonia (R04189, EC 3.5.3.23). Catalysed by succinylarginine dihydrolase: astB (JJN09_14840).
3) N2-Succinyl-L-ornithine <=> N-Succinyl-L-glutamate 5-semialdehyde. N2-Succinyl-L-ornithine + 2-Oxoglutarate <=> N-Succinyl-L-glutamate 5-semialdehyde + L-Glutamate (R04217, EC 2.6.1.81). Catalysed by succinylornithine aminotransferase: JJN09_14820.
4) N-Succinyl-L-glutamate 5-semialdehyde <=> N-Succinyl-L-glutamate. N-Succinyl-L-glutamate 5-semialdehyde + NAD+ + H2O <=> N-Succinyl-L-glutamate + NADH + H+ (R05049, EC 1.2.1.71). Catalysed by succinylglutamic semialdehyde dehydrogenase: astD (JJN09_14835).
5) N-Succinyl-L-glutamate <=> L-Glutamate. N-Succinyl-L-glutamate + H2O <=> L-Glutamate + Succinate (R00411, EC 3.5.1.96). Catalysed by succinylglutamate desuccinylase: astE (JJN09_14850).

[Molybdenum cofactor biosynthesis, GTP => molybdenum cofactor (module M00880, complete in this genome)]
1) GTP <=> (8S)-3',8-Cyclo-7,8-dihydroguanosine 5'-triphosphate. GTP + S-Adenosyl-L-methionine + Reduced acceptor <=> (8S)-3',8-Cyclo-7,8-dihydroguanosine 5'-triphosphate + 5'-Deoxyadenosine + L-Methionine + Acceptor (R09394, EC 4.1.99.22). Catalysed by GTP 3',8-cyclase: moaA (JJN09_08120), JJN09_17215.
2) (8S)-3',8-Cyclo-7,8-dihydroguanosine 5'-triphosphate <=> Precursor Z. (8S)-3',8-Cyclo-7,8-dihydroguanosine 5'-triphosphate + H2O <=> Precursor Z + Diphosphate (R11372, EC 4.6.1.17). Catalysed by cyclic pyranopterin monophosphate synthase: moaC (JJN09_02520), moaC (JJN09_11560).
3) Precursor Z <=> Molybdopterin. Precursor Z + 2 Thiocarboxy-[sulfur-carrier protein] <=> Molybdopterin + 2 Sulfur-carrier protein (R09395, EC 2.8.1.12). Catalysed by molybdopterin synthase catalytic subunit: moaE (JJN09_02510), moaE (JJN09_11550).
4) Molybdopterin <=> Adenylated molybdopterin. ATP + Molybdopterin <=> Diphosphate + Adenylated molybdopterin (R09726, EC 2.7.7.75). Catalysed by molybdopterin adenylyltransferase: moaB (JJN09_11575), moaB (JJN09_18140).
5) Adenylated molybdopterin <=> Molybdoenzyme molybdenum cofactor. Adenylated molybdopterin + Molybdate <=> Molybdoenzyme molybdenum cofactor + AMP + H2O (R09735, EC 2.10.1.1). Catalysed by molybdopterin molybdotransferase: JJN09_11580, JJN09_18145.

[Methionine degradation (module M00035, complete in this genome)]
1) L-Methionine <=> S-Adenosyl-L-methionine. Reaction R00177 (JJN09_20950), as in step 1 of module M00034.
2) S-Adenosyl-L-methionine <=> S-Adenosyl-L-homocysteine. S-Adenosyl-L-methionine + DNA cytosine <=> S-Adenosyl-L-homocysteine + 5-Methylcytosine in DNA (R04858, EC 2.1.1.37). Catalysed by DNA (cytosine-5)-methyltransferase 1: JJN09_04490, dcm (JJN09_14770), JJN09_19045.
3) S-Adenosyl-L-homocysteine <=> L-Homocysteine. S-Adenosyl-L-homocysteine + H2O <=> Adenosine + L-Homocysteine (R00192, EC 3.13.2.1). Catalysed by adenosylhomocysteinase: JJN09_21000.
4) L-Serine + L-Homocysteine <=> L-Cystathionine. L-Serine + L-Homocysteine <=> L-Cystathionine + H2O (R01290, EC 4.2.1.22). Catalysed by cystathionine beta-synthase: JJN09_12560, JJN09_26535.

[Adenine ribonucleotide biosynthesis, IMP => ADP,ATP (module M00049, complete in this genome)]
1) IMP <=> N6-(1,2-Dicarboxyethyl)-AMP. GTP + IMP + L-Aspartate <=> GDP + Orthophosphate + N6-(1,2-Dicarboxyethyl)-AMP (R01135, EC 6.3.4.4). Catalysed by adenylosuccinate synthase: JJN09_15825.
2) N6-(1,2-Dicarboxyethyl)-AMP <=> AMP. N6-(1,2-Dicarboxyethyl)-AMP <=> Fumarate + AMP (R01083, EC 4.3.2.2). Catalysed by adenylosuccinate lyase: purB.
3) AMP <=> ADP. ATP + AMP <=> 2 ADP (R00127, EC 2.7.4.3). Catalysed by adenylate kinase: adk (JJN09_02000).
4) ADP <=> ATP. ATP + NDP <=> ADP + Nucleoside triphosphate (R00331, EC 2.7.4.6). Catalysed by nucleoside-diphosphate kinase: ndk.

[Polyamine biosynthesis, arginine => agmatine => putrescine => spermidine (module M00133, complete in this genome)]
1) L-Arginine <=> Agmatine. L-Arginine <=> Agmatine + CO2 (R00566, EC 4.1.1.19). Catalysed by arginine decarboxylase: JJN09_11785; arginine decarboxylase: speA (JJN09_15325).
2) Agmatine <=> Putrescine. Agmatine + H2O <=> Putrescine + Urea (R01157, EC 3.5.3.11). Catalysed by agmatinase: speB (JJN09_06370).
3) New starting compound: S-Adenosyl-L-methionine <=> S-Adenosylmethioninamine. Reaction R00178 (speD), as in step 2 of module M00034.
4) S-Adenosylmethioninamine + Putrescine <=> Spermidine. Reaction R01920 (speE), as in step 3 of module M00034.

[CMP-KDO biosynthesis, ribulose-5P => CMP-KDO (module M00063, complete in this genome)]
1) D-Ribulose 5-phosphate <=> D-Arabinose 5-phosphate. D-Arabinose 5-phosphate <=> D-Ribulose 5-phosphate (R01530, EC 5.3.1.13). Catalysed by arabinose-5-phosphate isomerase: JJN09_03020.
2) D-Arabinose 5-phosphate <=> 3-Deoxy-D-manno-octulosonate 8-phosphate. 3-Deoxy-D-manno-octulosonate 8-phosphate + Orthophosphate <=> Phosphoenolpyruvate + D-Arabinose 5-phosphate + H2O (R03254, EC 2.5.1.55). Catalysed by 2-dehydro-3-deoxyphosphooctonate aldolase (KDO 8-P synthase): kdsA (JJN09_01760).
3) 3-Deoxy-D-manno-octulosonate 8-phosphate <=> 3-Deoxy-D-manno-octulosonate. 3-Deoxy-D-manno-octulosonate 8-phosphate + H2O <=> 3-Deoxy-D-manno-octulosonate + Orthophosphate (R03350, EC 3.1.3.45). Catalysed by 3-deoxy-D-manno-octulosonate 8-phosphate phosphatase (KDO 8-P phosphatase): JJN09_03025.
4) 3-Deoxy-D-manno-octulosonate <=> CMP-3-deoxy-D-manno-octulosonate. CTP + 3-Deoxy-D-manno-octulosonate <=> Diphosphate + CMP-3-deoxy-D-manno-octulosonate (R03351, EC 2.7.7.38). Catalysed by 3-deoxy-manno-octulosonate cytidylyltransferase (CMP-KDO synthetase): kdsB (JJN09_17085).

[Entner-Doudoroff pathway, glucose-6P => glyceraldehyde-3P + pyruvate (module M00008, complete in this genome)]
1) beta-D-Glucose 6-phosphate <=> D-Glucono-1,5-lactone 6-phosphate. Reaction R02736 (JJN09_06315, zwf), as in step 1 of module M00004.
2) D-Glucono-1,5-lactone 6-phosphate <=> 6-Phospho-D-gluconate. Reaction R02035 (pgl, JJN09_26665), as in step 2 of module M00004.
3) 6-Phospho-D-gluconate <=> 2-Dehydro-3-deoxy-6-phospho-D-gluconate. 6-Phospho-D-gluconate <=> 2-Dehydro-3-deoxy-6-phospho-D-gluconate + H2O (R02036, EC 4.2.1.12). Catalysed by phosphogluconate dehydratase: JJN09_14340.
4) 2-Dehydro-3-deoxy-6-phospho-D-gluconate <=> D-Glyceraldehyde 3-phosphate + Pyruvate (R05605, EC 4.1.2.14). Catalysed by 2-dehydro-3-deoxyphosphogluconate aldolase / (4S)-4-hydroxy-2-oxoglutarate aldolase: JJN09_14410.

[Assimilatory sulfate reduction, sulfate => H2S (module M00176, complete in this genome)]
1) Sulfate <=> Adenylyl sulfate. ATP + Sulfate <=> Diphosphate + Adenylyl sulfate (R00529, EC 2.7.7.4). Catalysed by bifunctional enzyme CysN/CysC: cysN (JJN09_02950); sulfate adenylyltransferase subunit 2: cysD (JJN09_02955).
2) Adenylyl sulfate <=> 3'-Phosphoadenylyl sulfate. ATP + Adenylyl sulfate <=> ADP + 3'-Phosphoadenylyl sulfate (R00509, EC 2.7.1.25). Catalysed by adenylylsulfate kinase: cysC (JJN09_17715); bifunctional enzyme CysN/CysC: cysN.
3) 3'-Phosphoadenylyl sulfate <=> Sulfite. Thioredoxin + 3'-Phosphoadenylyl sulfate <=> Thioredoxin disulfide + Sulfite + Adenosine 3',5'-bisphosphate (R02021, EC 1.8.4.8). Catalysed by phosphoadenosine phosphosulfate reductase: JJN09_27345.
4) Sulfite <=> Hydrogen sulfide. Hydrogen sulfide + 3 NADP+ + 3 H2O <=> Sulfite + 3 NADPH + 3 H+ (R00858, EC 1.8.1.2). Catalysed by sulfite reductase (NADPH) flavoprotein alpha-component: JJN09_03350; sulfite reductase (NADPH) hemoprotein beta-component: JJN09_04190, JJN09_06745.

[Glycine cleavage system (module M00621, complete in this genome)]
1) Glycine + Lipoylprotein <=> [Protein]-S8-aminomethyldihydrolipoyllysine + CO2 (R03425, EC 1.4.4.2). Catalysed by glycine cleavage system P protein (glycine dehydrogenase): gcvP (JJN09_14250), JJN09_18605.
2) [Protein]-S8-aminomethyldihydrolipoyllysine + Tetrahydrofolate <=> Dihydrolipoylprotein + 5,10-Methylenetetrahydrofolate + Ammonia (R04125, EC 2.1.2.10). Catalysed by glycine cleavage system T protein (aminomethyltransferase): gcvT (JJN09_14240), gcvT (JJN09_18620).
3) Dihydrolipoylprotein <=> Lipoylprotein. Dihydrolipoylprotein + NAD+ <=> Lipoylprotein + NADH + H+ (R03815, EC 1.8.1.4). Catalysed by dihydrolipoyl dehydrogenase: lpdA.
4) From the substrate of step 2: Glycine + Tetrahydrofolate <=> Ammonia + 5,10-Methylenetetrahydrofolate. Glycine + Tetrahydrofolate + NAD+ <=> 5,10-Methylenetetrahydrofolate + Ammonia + CO2 + NADH + H+ (R01221, EC 1.4.1.27). Catalysed by glycine cleavage system P protein (glycine dehydrogenase): gcvP, JJN09_18605; dihydrolipoyl dehydrogenase: lpdA; glycine cleavage system T protein (aminomethyltransferase): gcvT; glycine cleavage system H protein: gcvH (JJN09_14255), gcvH (JJN09_18615).

[Catechol ortho-cleavage, catechol => 3-oxoadipate (module M00568, complete in this genome)]
1) Catechol <=> cis,cis-Muconate. Catechol + Oxygen <=> cis,cis-Muconate (R00817, EC 1.13.11.1). Catalysed by catechol 1,2-dioxygenase: catA (JJN09_12625).
2) cis,cis-Muconate <=> (S)-5-Oxo-2,5-dihydrofuran-2-acetate (R06989, EC 5.5.1.1). Catalysed by muconate cycloisomerase: JJN09_12615.
3) (S)-5-Oxo-2,5-dihydrofuran-2-acetate <=> 2-Oxo-2,3-dihydrofuran-5-acetate (R06990, EC 5.3.3.4). Catalysed by muconolactone D-isomerase: catC (JJN09_12620).
4) 2-Oxo-2,3-dihydrofuran-5-acetate <=> 3-Oxoadipate. 2-Oxo-2,3-dihydrofuran-5-acetate + H2O <=> 3-Oxoadipate (R02991, EC 3.1.1.24). Catalysed by 3-oxoadipate enol-lactonase: JJN09_00185, pcaD (JJN09_00945).

[Leucine biosynthesis, 2-oxoisovalerate => 2-oxoisocaproate (module M00432, complete in this genome)]
1) 3-Methyl-2-oxobutanoic acid + Acetyl-CoA <=> alpha-Isopropylmalate. alpha-Isopropylmalate + CoA <=> Acetyl-CoA + 3-Methyl-2-oxobutanoic acid + H2O (R01213, EC 2.3.3.13). Catalysed by 2-isopropylmalate synthase: leuA (JJN09_13165).
2) alpha-Isopropylmalate => (2R,3S)-3-Isopropylmalate. alpha-Isopropylmalate <=> 2-Isopropylmaleate + H2O (R03968, EC 4.2.1.33). Catalysed by 3-isopropylmalate/(R)-2-methylmalate dehydratase large subunit: leuC (JJN09_12820), leuC (JJN09_23495); 3-isopropylmalate/(R)-2-methylmalate dehydratase small subunit: leuD (JJN09_12815), leuD (JJN09_23500). Then: (2R,3S)-3-Isopropylmalate <=> 2-Isopropylmaleate + H2O (R04001, EC 4.2.1.33). Catalysed by 3-isopropylmalate/(R)-2-methylmalate dehydratase large subunit: leuC; 3-isopropylmalate/(R)-2-methylmalate dehydratase small subunit: leuD.
3) (2R,3S)-3-Isopropylmalate <=> 4-Methyl-2-oxopentanoate. (2R,3S)-3-Isopropylmalate + NAD+ <=> (2S)-2-Isopropyl-3-oxosuccinate + NADH + H+ (R04426, EC 1.1.1.85). Catalysed by 3-isopropylmalate dehydrogenase: leuB (JJN09_23510). Then: 4-Methyl-2-oxopentanoate + CO2 <=> (2S)-2-Isopropyl-3-oxosuccinate (R01652). Non-enzymatic.

[Fatty acid biosynthesis, initiation (module M00082, complete in this genome)]
1) Acetyl-CoA <=> Malonyl-CoA. ATP + Acetyl-CoA + HCO3- <=> ADP + Orthophosphate + Malonyl-CoA (R00742, EC 6.4.1.2). Catalysed by acetyl-CoA carboxylase, biotin carboxylase subunit: JJN09_12260, accC (JJN09_15365); acetyl-CoA carboxylase carboxyl transferase subunit alpha: JJN09_01775; acetyl-CoA carboxylase carboxyl transferase subunit beta: JJN09_23540; acetyl-CoA carboxylase biotin carboxyl carrier protein: JJN09_12255, JJN09_15360.
2) Malonyl-CoA <=> Malonyl-[acyl-carrier protein]. Malonyl-CoA + Acyl-carrier protein <=> CoA + Malonyl-[acyl-carrier protein] (R01626, EC 2.3.1.39). Catalysed by [acyl-carrier-protein] S-malonyltransferase: fabD (JJN09_17160).
3) From the substrate of step 1: Acetyl-CoA <=> Acetyl-[acyl-carrier protein]. Reaction R01624. No gene is listed for this step.
4) Acetyl-[acyl-carrier protein] + Malonyl-[acyl-carrier protein] <=> Acetoacetyl-[acp]. Reaction R04355 (JJN09_16360, fabB, JJN09_16375, fabF), as in step 1 of module M00083.
- Alternative to steps 3-4: Acetyl-CoA + Malonyl-[acyl-carrier protein] <=> Acetoacetyl-[acp]. Acetyl-CoA + Malonyl-[acyl-carrier protein] <=> Acetoacetyl-[acp] + CoA + CO2 (R10707, EC 2.3.1.180). Catalysed by 3-oxoacyl-[acyl-carrier-protein] synthase III: JJN09_24335.

[dTDP-L-Rha biosynthesis, Glc-1P => dTDP-L-Rha (module M00793, complete in this genome)]
1) D-Glucose 1-phosphate <=> dTDP-glucose. dTTP + D-Glucose 1-phosphate <=> Diphosphate + dTDP-glucose (R02328, EC 2.7.7.24). Catalysed by glucose-1-phosphate thymidylyltransferase: rfbA (JJN09_03820), rfbA (JJN09_17655).
2) dTDP-glucose <=> dTDP-4-oxo-6-deoxy-D-glucose. dTDP-glucose <=> dTDP-4-oxo-6-deoxy-D-glucose + H2O (R06513, EC 4.2.1.46). Catalysed by dTDP-glucose 4,6-dehydratase: rfbB (JJN09_03825), rfbB (JJN09_17645).
3) dTDP-4-oxo-6-deoxy-D-glucose <=> dTDP-4-dehydro-beta-L-rhamnose (R06514, EC 5.1.3.13). Catalysed by dTDP-4-dehydrorhamnose 3,5-epimerase: rfbC (JJN09_24280), rfbC (JJN09_25490).
4) dTDP-4-dehydro-beta-L-rhamnose <=> dTDP-L-rhamnose. dTDP-L-rhamnose + NADP+ <=> dTDP-4-dehydro-beta-L-rhamnose + NADPH + H+ (R02777, EC 1.1.1.133). Catalysed by dTDP-4-dehydrorhamnose reductase: rfbD (JJN09_17650), JJN09_22925.

[Lipoic acid biosynthesis, plants and bacteria, octanoyl-ACP => dihydrolipoyl-E2/H (module M00881, complete in this genome)]
1) Octanoyl-[acp] <=> [Lipoyl-carrier protein E2]-N6-octanoyl-L-lysine. Octanoyl-[acp] + Lipoyl-carrier protein E2 <=> [Lipoyl-carrier protein E2]-N6-octanoyl-L-lysine + Acyl-carrier protein (R12427, EC 2.3.1.181). Catalysed by lipoyl(octanoyl) transferase: lipB (JJN09_22555).
2) [Lipoyl-carrier protein E2]-N6-octanoyl-L-lysine <=> Enzyme N6-(dihydrolipoyl)lysine. [Lipoyl-carrier protein E2]-N6-octanoyl-L-lysine + [Fe-S] cluster scaffold protein carrying a [4Fe-4S]2+ cluster + 2 S-Adenosyl-L-methionine + 2 Reduced [2Fe-2S] ferredoxin + 8 H+ <=> Enzyme N6-(dihydrolipoyl)lysine + [Fe-S] cluster scaffold protein + 2 Hydrogen sulfide + 4 Fe2+ + 2 L-Methionine + 2 5'-Deoxyadenosine + 2 Oxidized [2Fe-2S] ferredoxin (R12423, EC 2.8.1.8). Catalysed by lipoyl synthase: lipA (JJN09_22550).
3) From the substrate of step 1: Octanoyl-[acp] <=> [Glycine cleavage system H]-N6-octanoyl-L-lysine. Octanoyl-[acp] + Glycine cleavage system H <=> [Glycine cleavage system H]-N6-octanoyl-L-lysine + Acyl-carrier protein (R12428, EC 2.3.1.181). Catalysed by lipoyl(octanoyl) transferase: lipB.
4) [Glycine cleavage system H]-N6-octanoyl-L-lysine <=> Dihydrolipoylprotein. [Glycine cleavage system H]-N6-octanoyl-L-lysine + [Fe-S] cluster scaffold protein carrying a [4Fe-4S]2+ cluster + 2 S-Adenosyl-L-methionine + 2 Reduced [2Fe-2S] ferredoxin + 8 H+ <=> Dihydrolipoylprotein + [Fe-S] cluster scaffold protein + 2 Hydrogen sulfide + 4 Fe2+ + 2 L-Methionine + 2 5'-Deoxyadenosine + 2 Oxidized [2Fe-2S] ferredoxin (R12424, EC 2.8.1.8). Catalysed by lipoyl synthase: lipA.

[Hydroxyproline degradation, trans-4-hydroxy-L-proline => 2-oxoglutarate (module M00948, complete in this genome)]
1) Hydroxyproline <=> cis-4-Hydroxy-D-proline (R03296, EC 5.1.1.8). Catalysed by 4-hydroxyproline epimerase: JJN09_12475.
2) cis-4-Hydroxy-D-proline <=> 1-Pyrroline-4-hydroxy-2-carboxylate. cis-4-Hydroxy-D-proline + Acceptor <=> 1-Pyrroline-4-hydroxy-2-carboxylate + Reduced acceptor (R11428, EC 1.5.99.-). Catalysed by D-hydroxyproline dehydrogenase: JJN09_12460.
3) 1-Pyrroline-4-hydroxy-2-carboxylate <=> 2,5-Dioxopentanoate. 1-Pyrroline-4-hydroxy-2-carboxylate + H2O <=> 2,5-Dioxopentanoate + Ammonia (R02280, EC 3.5.4.22). Catalysed by 1-pyrroline-4-hydroxy-2-carboxylate deaminase: JJN09_12470.
4) 2,5-Dioxopentanoate <=> 2-Oxoglutarate. 2,5-Dioxopentanoate + NADP+ + H2O <=> 2-Oxoglutarate + NADPH + H+ (R00264, EC 1.2.1.26, 1.2.1.3). Catalysed by aldehyde dehydrogenase (NAD+): JJN09_12445; 2,5-dioxopentanoate dehydrogenase: JJN09_07510, JJN09_12465, JJN09_26655.

[Guanine ribonucleotide degradation, GMP => Urate (module M00959, complete in this genome)]
1) GMP <=> Guanosine. GMP + H2O <=> Guanosine + Orthophosphate (R01227, EC 3.1.3.5, 3.1.3.-). Catalysed by 5'-nucleotidase: JJN09_05710, JJN09_17925; 5'/3'-nucleotidase: surE, JJN09_05465; GMP/IMP 5'-nucleotidase: yrfG.
2) Guanosine <=> Guanine. Guanosine + Orthophosphate <=> Guanine + alpha-D-Ribose 1-phosphate (R02147, EC 2.4.2.1). Catalysed by purine-nucleoside/S-methyl-5'-thioadenosine phosphorylase / adenosine deaminase: pgeF; purine/pyrimidine-nucleoside phosphorylase: JJN09_18185.
3) Guanine <=> Xanthine. Guanine + H2O <=> Xanthine + Ammonia (R01676, EC 3.5.4.3). Catalysed by guanine deaminase: guaD (JJN09_27150).
4) Xanthine <=> Urate. Reaction R02103 (JJN09_11325, JJN09_11330, xdhA, xdhB, paoA), as in step 7 of module M00958.

[UDP-MurNAc biosynthesis, anhMurNAc => UDP-MurNAc (module M00996, complete in this genome)]
1) 1,6-Anhydro-N-acetyl-beta-muramate <=> N-Acetylmuramic acid 6-phosphate. ATP + 1,6-Anhydro-N-acetyl-beta-muramate + H2O <=> ADP + N-Acetylmuramic acid 6-phosphate (R12755, EC 2.7.1.170). Catalysed by anhydro-N-acetylmuramic acid kinase: JJN09_20110.
2) N-Acetylmuramic acid 6-phosphate <=> N-Acetylmuramate. N-Acetylmuramic acid 6-phosphate + H2O <=> N-Acetylmuramate + Orthophosphate (R11785, EC 3.1.3.105). Catalysed by N-acetyl-D-muramate 6-phosphate phosphatase: mupP (JJN09_17575).
3) N-Acetylmuramate <=> N-Acetylmuramic acid alpha-1-phosphate. N-Acetylmuramate + ATP <=> N-Acetylmuramic acid alpha-1-phosphate + ADP (R11024, EC 2.7.1.221). Catalysed by N-acetylmuramate 1-kinase: JJN09_20260.
4) N-Acetylmuramic acid alpha-1-phosphate <=> UDP-N-acetylmuramate. N-Acetylmuramic acid alpha-1-phosphate + UTP <=> UDP-N-acetylmuramate + Diphosphate (R11025, EC 2.7.7.99). Catalysed by N-acetyl-alpha-D-muramate 1-phosphate uridylyltransferase: JJN09_20255.

[Serine biosynthesis, glycerate-3P => serine (module M00020, complete in this genome)]
1) 3-Phospho-D-glycerate <=> 3-Phosphonooxypyruvate. 3-Phospho-D-glycerate + NAD+ <=> 3-Phosphonooxypyruvate + NADH + H+ (R01513, EC 1.1.1.95). Catalysed by D-3-phosphoglycerate dehydrogenase / 2-oxoglutarate reductase: serA (JJN09_21530).
2) 3-Phosphonooxypyruvate <=> O-Phospho-L-serine. O-Phospho-L-serine + 2-Oxoglutarate <=> 3-Phosphonooxypyruvate + L-Glutamate (R04173, EC 2.6.1.52). Catalysed by phosphoserine aminotransferase: serC.
3) O-Phospho-L-serine <=> L-Serine. O-Phospho-L-serine + H2O <=> L-Serine + Orthophosphate (R00582, EC 3.1.3.3). Catalysed by phosphoserine phosphatase: serB (JJN09_15955); phosphoserine / homoserine phosphotransferase: thrH.

[Phenylalanine biosynthesis, chorismate => phenylpyruvate => phenylalanine (module M00024, complete in this genome)]
1) Chorismate <=> Prephenate (R01715, EC 5.4.99.5). Catalysed by chorismate mutase: JJN09_08775; chorismate mutase / prephenate dehydratase: pheA (JJN09_17605).
2) Prephenate <=> Phenylpyruvate. Prephenate <=> Phenylpyruvate + H2O + CO2 (R01373, EC 4.2.1.51, 4.2.1.91). Catalysed by cyclohexadienyl dehydratase: JJN09_10210; chorismate mutase / prephenate dehydratase: pheA.
3) Phenylpyruvate <=> L-Phenylalanine. L-Phenylalanine + 2-Oxoglutarate <=> Phenylpyruvate + L-Glutamate (R00694, EC 2.6.1.1, 2.6.1.57, 2.6.1.9). Catalysed by aspartate aminotransferase: JJN09_29175; histidinol-phosphate aminotransferase: JJN09_02970, JJN09_17610; aromatic-amino-acid transaminase: JJN09_23415.

[Tyrosine biosynthesis, chorismate => arogenate => tyrosine (module M00040, complete in this genome)]
1) Chorismate <=> Prephenate. Reaction R01715 (JJN09_08775, pheA), as in step 1 of module M00024.
2) Prephenate <=> L-Arogenate. Oxaloacetate + L-Arogenate <=> L-Aspartate + Prephenate (R01731, EC 2.6.1.57). Catalysed by aromatic-amino-acid transaminase: JJN09_23415.
3) L-Arogenate <=> L-Tyrosine. L-Arogenate + NAD+ <=> L-Tyrosine + CO2 + NADH + H+ (R00732, EC 1.3.1.43). Catalysed by cyclohexadieny/prephenate dehydrogenase / 3-phosphoshikimate 1-carboxyvinyltransferase: JJN09_17615.

[Proline biosynthesis, glutamate => proline (module M00015, complete in this genome)]
1) L-Glutamate <=> L-Glutamyl 5-phosphate. ATP + L-Glutamate <=> ADP + L-Glutamyl 5-phosphate (R00239, EC 2.7.2.11). Catalysed by glutamate 5-kinase: JJN09_21985.
2) L-Glutamyl 5-phosphate <=> L-Glutamate 5-semialdehyde. L-Glutamate 5-semialdehyde + Orthophosphate + NADP+ <=> L-Glutamyl 5-phosphate + NADPH + H+ (R03313, EC 1.2.1.41). Catalysed by glutamate-5-semialdehyde dehydrogenase: JJN09_08030, JJN09_22605.
3) L-Glutamate 5-semialdehyde <=> (S)-1-Pyrroline-5-carboxylate. L-Glutamate 5-semialdehyde <=> (S)-1-Pyrroline-5-carboxylate + H2O (R03314). Non-enzymatic.
4) (S)-1-Pyrroline-5-carboxylate <=> L-Proline. L-Proline + NADP+ <=> (S)-1-Pyrroline-5-carboxylate + NADPH + H+ (R01251, EC 1.5.1.2). Catalysed by pyrroline-5-carboxylate reductase: JJN09_21195.

[UDP-Glc biosynthesis, Glc => UDP-Glc (module M00549, complete in this genome)]
1) alpha-D-Glucose <=> alpha-D-Glucose 6-phosphate. ATP + alpha-D-Glucose <=> ADP + alpha-D-Glucose 6-phosphate (R01786, EC 2.7.1.2). Catalysed by glucokinase: JJN09_14345.
2) alpha-D-Glucose 6-phosphate <=> D-Glucose 1-phosphate. D-Glucose 1-phosphate <=> alpha-D-Glucose 6-phosphate (R00959, EC 5.4.2.2). Catalysed by phosphoglucomutase: JJN09_05910; phosphomannomutase / phosphoglucomutase: JJN09_19285.
3) D-Glucose 1-phosphate <=> UDP-glucose. UTP + D-Glucose 1-phosphate <=> Diphosphate + UDP-glucose (R00289, EC 2.7.7.9). Catalysed by UTP--glucose-1-phosphate uridylyltransferase: galU (JJN09_04810), galU (JJN09_10600).

[Betaine biosynthesis, choline => betaine (module M00555, complete in this genome)]
1) Choline <=> Betaine aldehyde. Choline + Acceptor <=> Betaine aldehyde + Reduced acceptor (R01025, EC 1.1.99.1). Catalysed by choline dehydrogenase: betA (JJN09_20835).
2) Betaine aldehyde <=> Betaine. Betaine aldehyde + NAD+ + H2O <=> Betaine + NADH + 2 H+ (R02565, EC 1.2.1.8). Catalysed by betaine-aldehyde dehydrogenase: JJN09_13855, betB (JJN09_20830). Alternatively: Betaine aldehyde + NADP+ + H2O <=> Betaine + NADPH + 2 H+ (R02566, EC 1.2.1.8). Catalysed by betaine-aldehyde dehydrogenase: JJN09_13855, betB.

[Assimilatory nitrate reduction, nitrate => ammonia (module M00531, complete in this genome)]
1) Nitrate <=> Nitrite. Nitrite + Acceptor + H2O <=> Nitrate + Reduced acceptor (R00798, EC 1.7.99.-). Catalysed by assimilatory nitrate reductase catalytic subunit: JJN09_27225.
2) Nitrite <=> Ammonia. Ammonia + 3 NAD+ + 2 H2O <=> Nitrite + 3 NADH + 3 H+ (R00787, EC 1.7.1.4). Catalysed by nitrite reductase [NAD(P)H] small subunit: nirD (JJN09_27220); nitrite reductase [NAD(P)H] large subunit: JJN09_27215. Alternatively: Ammonia + 3 NADP+ + 2 H2O <=> Nitrite + 3 NADPH + 3 H+ (R00789, EC 1.7.1.4). Catalysed by nitrite reductase [NAD(P)H] small subunit: nirD; nitrite reductase [NAD(P)H] large subunit: JJN09_27215.

[Phosphatidylethanolamine (PE) biosynthesis, PA => PS => PE (module M00093, complete in this genome)]
1) Phosphatidate <=> CDP-diacylglycerol. CTP + Phosphatidate <=> Diphosphate + CDP-diacylglycerol (R01799, EC 2.7.7.41). Catalysed by phosphatidate cytidylyltransferase: JJN09_01830, JJN09_19595.
2) CDP-diacylglycerol <=> Phosphatidylserine. CDP-diacylglycerol + L-Serine <=> CMP + Phosphatidylserine (R01800, EC 2.7.8.8). Catalysed by CDP-diacylglycerol---serine O-phosphatidyltransferase: pssA (JJN09_05030); CDP-diacylglycerol---serine O-phosphatidyltransferase: pssA (JJN09_21605).
3) Phosphatidylserine <=> Phosphatidylethanolamine. Phosphatidylserine <=> Phosphatidylethanolamine + CO2 (R02055, EC 4.1.1.65). Catalysed by phosphatidylserine decarboxylase: psd (JJN09_15940).

[Arginine biosynthesis, ornithine => arginine (module M00844, complete in this genome)]
1) Carbamoyl phosphate + L-Ornithine <=> L-Citrulline. Carbamoyl phosphate + L-Ornithine <=> Orthophosphate + L-Citrulline (R01398, EC 2.1.3.3). Catalysed by ornithine carbamoyltransferase: argF (JJN09_13560), JJN09_14275.
2) L-Citrulline + L-Aspartate <=> N-(L-Arginino)succinate. ATP + L-Citrulline + L-Aspartate <=> AMP + Diphosphate + N-(L-Arginino)succinate (R01954, EC 6.3.4.5). Catalysed by argininosuccinate synthase: JJN09_13620.
3) N-(L-Arginino)succinate <=> L-Arginine + Fumarate. N-(L-Arginino)succinate <=> Fumarate + L-Arginine (R01086, EC 4.3.2.1). Catalysed by argininosuccinate lyase: argH (JJN09_05140), argH (JJN09_18915).

[UDP-QuiNAc biosynthesis, UDP-GlcNAc => UDP-QuiNAc (module M01009, complete in this genome)]
1) UDP-N-acetyl-alpha-D-glucosamine <=> UDP-2-acetamido-4-dehydro-2,6-dideoxyglucose. UDP-N-acetyl-alpha-D-glucosamine <=> UDP-2-acetamido-4-dehydro-2,6-dideoxyglucose + H2O (R10266, EC 4.2.1.135). Catalysed by UDP-N-acetylglucosamine 4,6-dehydratase: JJN09_17745.
2) UDP-2-acetamido-4-dehydro-2,6-dideoxyglucose <=> UDP-2-acetamido-2,6-dideoxy-alpha-D-glucose. UDP-2-acetamido-4-dehydro-2,6-dideoxyglucose + NADPH + H+ <=> UDP-2-acetamido-2,6-dideoxy-alpha-D-glucose + NADP+ (R12556, EC 1.1.1.426). Catalysed by UDP-N-acetyl-alpha-D-quinovosamine dehydrogenase: JJN09_17725. Alternatively: UDP-2-acetamido-4-dehydro-2,6-dideoxyglucose + NADH + H+ <=> UDP-2-acetamido-2,6-dideoxy-alpha-D-glucose + NAD+ (R12760, EC 1.1.1.426). Catalysed by UDP-N-acetyl-alpha-D-quinovosamine dehydrogenase: JJN09_17725.

[GDP-Man biosynthesis, Fru-6P => GDP-Man (module M01000, complete in this genome)]
1) D-Fructose 6-phosphate <=> D-Mannose 6-phosphate. D-Mannose 6-phosphate <=> D-Fructose 6-phosphate (R00772, EC 5.3.1.8). Catalysed by mannose-1-phosphate guanylyltransferase / mannose-6-phosphate isomerase: JJN09_02595, JJN09_20015.
2) D-Mannose 6-phosphate <=> D-Mannose 1-phosphate (R01818, EC 5.4.2.8). Catalysed by phosphomannomutase / phosphoglucomutase: JJN09_19285.
3) D-Mannose 1-phosphate <=> GDP-mannose. GTP + D-Mannose 1-phosphate <=> Diphosphate + GDP-mannose (R00885, EC 2.7.7.13). Catalysed by mannose-1-phosphate guanylyltransferase / mannose-6-phosphate isomerase: JJN09_02595, JJN09_20015.

[GDP-D-Rha biosynthesis, GDP-Man => GDP-D-Rha (module M01018, complete in this genome)]
1) GDP-mannose <=> GDP-4-dehydro-6-deoxy-D-mannose. GDP-mannose <=> GDP-4-dehydro-6-deoxy-D-mannose + H2O (R00888, EC 4.2.1.47). Catalysed by GDPmannose 4,6-dehydratase: gmd (JJN09_20010).
2) GDP-4-dehydro-6-deoxy-D-mannose <=> GDP-6-deoxy-D-mannose. GDP-6-deoxy-D-mannose + NAD+ <=> GDP-4-dehydro-6-deoxy-D-mannose + NADH + H+ (R03397, EC 1.1.1.281). Catalysed by GDP-4-dehydro-6-deoxy-D-mannose reductase: JJN09_20005. Alternatively: GDP-6-deoxy-D-mannose + NADP+ <=> GDP-4-dehydro-6-deoxy-D-mannose + NADPH + H+ (R03399, EC 1.1.1.281). Catalysed by GDP-4-dehydro-6-deoxy-D-mannose reductase: JJN09_20005.

[Glutathione biosynthesis, glutamate => glutathione (module M00118, complete in this genome)]
1) L-Glutamate <=> gamma-L-Glutamyl-L-cysteine. ATP + L-Glutamate + L-Cysteine <=> ADP + Orthophosphate + gamma-L-Glutamyl-L-cysteine (R00894, EC 6.3.2.2). Catalysed by glutamate---cysteine ligase: JJN09_25650.
2) gamma-L-Glutamyl-L-cysteine <=> Glutathione. ATP + gamma-L-Glutamyl-L-cysteine + Glycine <=> ADP + Orthophosphate + Glutathione (R00497, EC 6.3.2.3). Catalysed by glutathione synthase: gshB (JJN09_21130).

[Proline degradation, proline => glutamate (module M00970, complete in this genome)]
1) L-Proline <=> (S)-1-Pyrroline-5-carboxylate. L-Proline + Quinone <=> (S)-1-Pyrroline-5-carboxylate + Hydroquinone (R01253, EC 1.5.5.2). Catalysed by RHH-type transcriptional regulator, proline utilization regulon repressor / proline dehydrogenase / delta 1-pyrroline-5-carboxylate dehydrogenase: putA (JJN09_16215).
2) (S)-1-Pyrroline-5-carboxylate <=> L-Glutamate 5-semialdehyde. L-Glutamate 5-semialdehyde <=> (S)-1-Pyrroline-5-carboxylate + H2O (R03314). Non-enzymatic.
3) L-Glutamate 5-semialdehyde <=> L-Glutamate. L-Glutamate 5-semialdehyde + NADP+ + H2O <=> L-Glutamate + NADPH + H+ (R13148, EC 1.2.1.88). Catalysed by RHH-type transcriptional regulator, proline utilization regulon repressor / proline dehydrogenase / delta 1-pyrroline-5-carboxylate dehydrogenase: putA.

[Cobalamin biosynthesis, anaerobic, uroporphyrinogen III => sirohydrochlorin => cobyrinate a,c-diamide (module M00924, partly present)]
1) Uroporphyrinogen III <=> Precorrin 2. Reaction R03194 (cobA, JJN09_18895), as in step 6 of module M00846.
2) Precorrin 2 <=> Sirohydrochlorin. Reaction R03947 (cobA), as in step 7 of module M00846.
3) Sirohydrochlorin <=> Cobalt-sirohydrochlorin. Reaction R05807. No gene is listed for this step.
4) Cobalt-sirohydrochlorin <=> Cobalt-factor III. Cobalt-sirohydrochlorin + S-Adenosyl-L-methionine <=> Cobalt-factor III + S-Adenosyl-L-homocysteine (R05808, EC 2.1.1.151). Catalysed by precorrin-2/cobalt-factor-2 C20-methyltransferase: JJN09_15430.
5) Cobalt-factor III <=> Cobalt-precorrin 4. S-Adenosyl-L-methionine + Cobalt-factor III + Reduced acceptor <=> S-Adenosyl-L-homocysteine + Cobalt-precorrin 4 + Acceptor (R11580, EC 2.1.1.272). Catalysed by cobalt-precorrin 5A hydrolase / cobalt-factor III methyltransferase / precorrin-3B C17-methyltransferase: cobJ (JJN09_15425).
6) Cobalt-precorrin 4 <=> Cobalt-precorrin 5A. Cobalt-precorrin 4 + S-Adenosyl-L-methionine <=> Cobalt-precorrin 5A + S-Adenosyl-L-homocysteine (R05810, EC 2.1.1.271). Catalysed by precorrin-4/cobalt-precorrin-4 C11-methyltransferase: cobM (JJN09_04230).
7) Cobalt-precorrin 5A <=> Cobalt-precorrin 5B. Cobalt-precorrin 5A + H2O <=> Cobalt-precorrin 5B + Acetaldehyde (R07772, EC 3.7.1.12). Catalysed by cobalt-precorrin 5A hydrolase: JJN09_04235; cobalt-precorrin 5A hydrolase / cobalt-factor III methyltransferase / precorrin-3B C17-methyltransferase: cobJ.
8) Cobalt-precorrin 5B <=> Cobalt-precorrin 6. Cobalt-precorrin 5B + S-Adenosyl-L-methionine <=> Cobalt-precorrin 6 + S-Adenosyl-L-homocysteine (R07773, EC 2.1.1.195). Catalysed by cobalt-precorrin-5B (C1)-methyltransferase: JJN09_15450.
9) Cobalt-precorrin 6 <=> Cobalt-dihydro-precorrin 6. Cobalt-precorrin 6 + NADH + H+ <=> Cobalt-dihydro-precorrin 6 + NAD+ (R05812, EC 1.3.1.106). Catalysed by precorrin-6A/cobalt-precorrin-6A reductase: JJN09_15455.
10) Cobalt-dihydro-precorrin 6 <=> Cobalt-precorrin 7. Cobalt-dihydro-precorrin 6 + S-Adenosyl-L-methionine <=> Cobalt-precorrin 7 + S-Adenosyl-L-homocysteine + CO2 (R07774, EC 2.1.1.196). Catalysed by precorrin-6B C5,15-methyltransferase / cobalt-precorrin-6B C5,C15-methyltransferase: cbiE (JJN09_15445).
11) Cobalt-precorrin 7 <=> Cobalt-precorrin 8. Cobalt-precorrin 7 + S-Adenosyl-L-methionine <=> Cobalt-precorrin 8 + S-Adenosyl-L-homocysteine (R07775, EC 2.1.1.289). Catalysed by precorrin-6B C5,15-methyltransferase / cobalt-precorrin-6B C5,C15-methyltransferase: cbiE.
12) Cobalt-precorrin 8 <=> Cobyrinate (R05814, EC 5.4.99.60). Catalysed by precorrin-8X/cobalt-precorrin-8 methylmutase: JJN09_15435.
13) Cobyrinate <=> Cob(II)yrinate a,c diamide. Cobyrinate + 2 L-Glutamine + 2 ATP + 2 H2O <=> Cob(II)yrinate a,c diamide + 2 L-Glutamate + 2 ADP + 2 Orthophosphate (R05815, EC 6.3.5.11). Catalysed by cobyrinic acid a,c-diamide synthase: JJN09_24920.

[Cobalamin biosynthesis, aerobic, uroporphyrinogen III => precorrin 2 => cobyrinate a,c-diamide (module M00925, partly present)]
1) Uroporphyrinogen III <=> Precorrin 2. Reaction R03194 (cobA, JJN09_18895), as in step 6 of module M00846.
2) Precorrin 2 <=> Precorrin 3A. S-Adenosyl-L-methionine + Precorrin 2 <=> S-Adenosyl-L-homocysteine + Precorrin 3A + H+ (R03948, EC 2.1.1.130). Catalysed by precorrin-2/cobalt-factor-2 C20-methyltransferase: JJN09_15430.
3) Precorrin 3A <=> Precorrin 3B. Precorrin 3A + Oxygen + NADH + H+ <=> Precorrin 3B + NAD+ + H2O (R05217, EC 1.14.13.83). Catalysed by precorrin-3B synthase: cobG (JJN09_15440).
4) Precorrin 3B <=> Precorrin 4. S-Adenosyl-L-methionine + Precorrin 3B <=> S-Adenosyl-L-homocysteine + Precorrin 4 (R05180, EC 2.1.1.131). Catalysed by cobalt-precorrin 5A hydrolase / cobalt-factor III methyltransferase / precorrin-3B C17-methyltransferase: cobJ.
